One subsystem of AGORA2 Enterococcus faecalis DS16, a genome-scale metabolic model of Enterococcus faecalis DS16, version 2.01: 11 reactions and 13 genes.

reaction | equation | compartment | EC | gene rule | PMID
adenylsuccinate lyase | N6-(1,2-Dicarboxyethyl)-AMP ⇌ AMP + Fumarate | cytosol | 4.3.2.2 | UOC_RS13145 | -
adenylosuccinate lyase | (S)-2-[5-Amino-1-(5-phospho-D-ribosyl)imidazole-4-carboxamido]succinate ⇌ 5-Amino-1-(5-Phospho-D-ribosyl)imidazole-4-carboxamide + Fumarate | cytosol | 4.3.2.2 | UOC_RS13145 | -
Phosphoribosylaminoimidazolecarboxamide Formyltransferase | 10-Formyltetrahydrofolate + 5-Amino-1-(5-Phospho-D-ribosyl)imidazole-4-carboxamide ⇌ 5-Formamido-1-(5-phospho-D-ribosyl)imidazole-4-carboxamide + 5,6,7,8-Tetrahydrofolate | cytosol | 2.1.2.3 | 1158677.3.1519_12.peg | -
IMP Cyclohydrolase | H2O + IMP ⇌ 5-Formamido-1-(5-phospho-D-ribosyl)imidazole-4-carboxamide | cytosol | 2.1.2.3, 3.5.4.10 | 1158677.3.1519_12.peg | -
Glutamine Phosphoribosyldiphosphate Amidotransferase | L-glutamine + H2O + 5-Phospho-alpha-D-ribose 1-diphosphate → L-glutamate + Diphosphate + 5-Phospho-beta-D-ribosylamine | cytosol | 2.4.2.14 | 1158677.3.1522.peg | -
phosphoribosylglycinamide synthetase | ATP + Glycine + 5-Phospho-beta-D-ribosylamine → ADP + N1-(5-Phospho-D-ribosyl)glycinamide + H+ + phosphate | cytosol | 6.3.4.13 | 1158677.3.1518.peg | -
phosphoribosylglycinamide formyltransferase, irreversible | 10-Formyltetrahydrofolate + N1-(5-Phospho-D-ribosyl)glycinamide → N2-Formyl-N1-(5-phospho-D-ribosyl)glycinamide + H+ + 5,6,7,8-Tetrahydrofolate | cytosol | 2.1.2.2 | 1158677.3.1520_3.peg | -
Phosphoribosylformylglycinamidine Synthase | ATP + N2-Formyl-N1-(5-phospho-D-ribosyl)glycinamide + L-glutamine + H2O → ADP + 2-(Formamido)-N1-(5-phospho-D-ribosyl)acetamidine + L-glutamate + H+ + phosphate | cytosol | 6.3.5.3 | 1158677.3.1523_5.peg or 1158677.3.1524_6.peg or 1158677.3.1525_7.peg | -
phosphoribosylaminoimidazole synthase | ATP + 2-(Formamido)-N1-(5-phospho-D-ribosyl)acetamidine → ADP + 5-amino-1-(5-phospho-D-ribosyl)imidazole + 2 H+ + phosphate | cytosol | 6.3.3.1 | 1158677.3.1521_8.peg | -
Phosphoribosylaminoimidazole carboxylase | 5-amino-1-(5-phospho-D-ribosyl)imidazole + ATP + Bicarbonate → 5-amino-1-(5-phospho-D-ribosyl)imidazole-4-carboxylate + ADP + H+ + phosphate | cytosol | 4.1.1.21 | 1158677.3.1527_9.peg or 1158677.3.1528_22.peg or 1158677.3.1863_15.peg | -
phosphoribosylaminoimidazolesuccinocarboxamide synthase | 5-amino-1-(5-phospho-D-ribosyl)imidazole-4-carboxylate + L-aspartate + ATP → (S)-2-[5-Amino-1-(5-phospho-D-ribosyl)imidazole-4-carboxamido]succinate + ADP + H+ + phosphate | cytosol | 6.3.2.6 | 1158677.3.1526_10.peg | -

Genes: UOC_RS13145, 1158677.3.1519_12.peg, 1158677.3.1527_9.peg, 1158677.3.1528_22.peg, 1158677.3.1863_15.peg, 1158677.3.1520_3.peg, 1158677.3.1522.peg, 1158677.3.1518.peg, 1158677.3.1521_8.peg, 1158677.3.1526_10.peg, 1158677.3.1523_5.peg, 1158677.3.1524_6.peg, 1158677.3.1525_7.peg

Subsystem: Purine synthesis